Starch and sucrose metabolism in an organism or community that the file does not name
Subsystem of test (arendma/Crekapp), a genome-scale metabolic model of an organism or community that the file does not name. It holds 34 reactions and 22 genes.

1. ATP:D-fructose 6-phosphotransferase, chloroplast (arm)
   ATP + beta-D-fructose → pmet_ABFPTh  (chloroplast)
   Genes: A8HQP1 or A0A2K3CZ34 or A8JGU7

2. ATP:D-fructose 6-phosphotransferase, chloroplast (No1)
   1.8618e-07 prot_A8HQP1 [cytosol] + pmet_ABFPTh [chloroplast] → ADP [chloroplast] + beta-D-Fructose 6-phosphate [chloroplast] + H+ [chloroplast]
   Genes: A8HQP1

3. ATP:D-fructose 6-phosphotransferase, chloroplast (No2)
   1.8618e-07 prot_A0A2K3CZ34 [cytosol] + pmet_ABFPTh [chloroplast] → ADP [chloroplast] + beta-D-Fructose 6-phosphate [chloroplast] + H+ [chloroplast]
   Genes: A0A2K3CZ34

4. ATP:D-fructose 6-phosphotransferase, chloroplast (No3)
   7.9365e-05 prot_A8JGU7 [cytosol] + pmet_ABFPTh [chloroplast] → ADP [chloroplast] + beta-D-Fructose 6-phosphate [chloroplast] + H+ [chloroplast]
   Genes: A8JGU7

5. UDPglucose:D-glucose-6-phosphate 1-alpha-D-glucosyltransferase, nucleus (arm)
   alpha-D-glucose 6 phosphate + UDP-glucose → pmet_UG6PGTn  (nucleus)
   Genes: A0A2K3DP79 or A0A2K3CUQ3 or A0A2K3CTM0

6. UDPglucose:D-glucose-6-phosphate 1-alpha-D-glucosyltransferase, nucleus (No1)
   3.8052e-05 prot_A0A2K3DP79 [cytosol] + pmet_UG6PGTn [nucleus] → H+ [nucleus] + alpha,alpha'-Trehalose 6-phosphate [nucleus] + UDP [nucleus]
   Genes: A0A2K3DP79

7. UDPglucose:D-glucose-6-phosphate 1-alpha-D-glucosyltransferase, nucleus (No2)
   3.8052e-05 prot_A0A2K3CUQ3 [cytosol] + pmet_UG6PGTn [nucleus] → H+ [nucleus] + alpha,alpha'-Trehalose 6-phosphate [nucleus] + UDP [nucleus]
   Genes: A0A2K3CUQ3

8. UDPglucose:D-glucose-6-phosphate 1-alpha-D-glucosyltransferase, nucleus (No3)
   3.8052e-05 prot_A0A2K3CTM0 [cytosol] + pmet_UG6PGTn [nucleus] → H+ [nucleus] + alpha,alpha'-Trehalose 6-phosphate [nucleus] + UDP [nucleus]
   Genes: A0A2K3CTM0

9. UTP---glucose-1-phosphate uridylyltransferase (No1)
   D-Glucose 1-phosphate + H+ + UTP + 2.9728e-06 prot_A8ITF3 → Diphosphate + UDP-glucose  (cytosol)
   Genes: A8ITF3

10. UDP-glucose:D-fructose-6-phosphate 2-alpha-D-glucosyltransferase (No1)
   beta-D-Fructose 6-phosphate + UDP-glucose + 4.3676e-07 prot_A0A2K3D495 → H+ + sucrose-6-phosphate + UDP  (cytosol)
   Genes: A0A2K3D495

11. beta-fructofuranosidase, EC 3.2.1.26
   H2O + sucrose-6-phosphate → beta-D-fructose + alpha-D-glucose 6 phosphate  (cytosol)
   Genes: A0A2K3D2A1 or A0A2K3D2A2 or A0A2K3D2V6

12. ATP:D-fructose 6-phosphotransferase (arm)
   ATP + beta-D-fructose → pmet_ABFPT  (cytosol)
   Genes: A8HQP1 or A0A2K3CZ34 or A8JGU7

13. ATP:D-fructose 6-phosphotransferase (No1)
   1.8618e-07 prot_A8HQP1 + pmet_ABFPT → ADP + beta-D-Fructose 6-phosphate + H+  (cytosol)
   Genes: A8HQP1

14. ATP:D-fructose 6-phosphotransferase (No2)
   pmet_ABFPT + 1.8618e-07 prot_A0A2K3CZ34 → ADP + beta-D-Fructose 6-phosphate + H+  (cytosol)
   Genes: A0A2K3CZ34

15. ATP:D-fructose 6-phosphotransferase (No3)
   7.9365e-05 prot_A8JGU7 + pmet_ABFPT → ADP + beta-D-Fructose 6-phosphate + H+  (cytosol)
   Genes: A8JGU7

16. UDPglucose:D-glucose-6-phosphate 1-alpha-D-glucosyltransferase (arm)
   alpha-D-glucose 6 phosphate + UDP-glucose → pmet_UG6PGT  (cytosol)
   Genes: A0A2K3DP79 or A0A2K3CUQ3 or A0A2K3CTM0

17. UDPglucose:D-glucose-6-phosphate 1-alpha-D-glucosyltransferase (No1)
   3.8052e-05 prot_A0A2K3DP79 + pmet_UG6PGT → H+ + alpha,alpha'-Trehalose 6-phosphate + UDP  (cytosol)
   Genes: A0A2K3DP79

18. trehalose-phosphatase (arm)
   H2O + alpha,alpha'-Trehalose 6-phosphate → pmet_THP  (cytosol)
   Genes: A8JGL2 or A0A2K3DP79 or A0A2K3CTM0

19. trehalose-phosphatase (No1)
   pmet_THP + 2.073e-05 prot_A8JGL2 → Phosphate + Trehalose  (cytosol)
   Genes: A8JGL2

20. alpha,alpha-trehalase (glc-A) (No1)
   H2O + Trehalose + 4.196e-07 prot_A0A2K3DYM1 → 2 alpha-D-glucose  (cytosol)
   Genes: A0A2K3DYM1

21. alpha,alpha-trehalase (glc-B) (No1)
   H2O + Trehalose + 4.196e-07 prot_A0A2K3DYM1 → 2 beta-D-glucose  (cytosol)
   Genes: A0A2K3DYM1

22. trehalose-phosphatase (No2)
   pmet_THP + 2.073e-05 prot_A0A2K3DP79 → Phosphate + Trehalose  (cytosol)
   Genes: A0A2K3DP79

23. trehalose-phosphatase (No3)
   pmet_THP + 2.073e-05 prot_A0A2K3CTM0 → Phosphate + Trehalose  (cytosol)
   Genes: A0A2K3CTM0

24. UDPglucose:D-glucose-6-phosphate 1-alpha-D-glucosyltransferase (No2)
   pmet_UG6PGT + 3.8052e-05 prot_A0A2K3CUQ3 → H+ + alpha,alpha'-Trehalose 6-phosphate + UDP  (cytosol)
   Genes: A0A2K3CUQ3

25. UDPglucose:D-glucose-6-phosphate 1-alpha-D-glucosyltransferase (No3)
   3.8052e-05 prot_A0A2K3CTM0 + pmet_UG6PGT → H+ + alpha,alpha'-Trehalose 6-phosphate + UDP  (cytosol)
   Genes: A0A2K3CTM0

26. sucrose-phosphate phosphatase, EC 3.1.3.24
   H2O + sucrose-6-phosphate → Phosphate + Sucrose  (cytosol)
   Genes: A0A2K3DPW2 or A0A2K3CMV5 or A0A2K3DL55

27. sucrose alpha-glucohydrolase, EC 3.2.1.20, 3.2.1.3, 3.2.1.26
   H2O + Sucrose → beta-D-fructose + alpha-D-glucose  (cytosol)
   Genes: A0A2K3D2A1 or A0A2K3DYJ9 or A0A2K3D2A2 or A0A2K3D2V6

28. UDP-glucose 6-dehydrogenase (arm)
   H2O + 2 NAD+ + UDP-glucose → pmet_UGDH  (cytosol)
   Genes: A2PZC3 or A0A2K3D4X2 or A8J914

29. UDP-glucose 6-dehydrogenase (No1)
   pmet_UGDH + 0.00010979 prot_A2PZC3 → 3 H+ + 2 NADH + UDP-D-glucuronate  (cytosol)
   Genes: A2PZC3

30. UDP-glucuronate 4-epimerase (No1)
   UDP-D-glucuronate + 7.4272e-06 prot_A8J944 → UDP-D-galacturonate  (cytosol)
   Genes: A8J944

31. UDP-glucuronate 4-epimerase (reversible) (No1)
   UDP-D-galacturonate + 7.4272e-06 prot_A8J944 → UDP-D-glucuronate  (cytosol)
   Genes: A8J944

32. UDP-glucuronate decarboxylase (No1)
   H+ + UDP-D-glucuronate + 0.00016437 prot_A8IEW6 → CO2 + UDP-D-xylose  (cytosol)
   Genes: A8IEW6

33. UDP-glucose 6-dehydrogenase (No2)
   pmet_UGDH + 0.00010979 prot_A0A2K3D4X2 → 3 H+ + 2 NADH + UDP-D-glucuronate  (cytosol)
   Genes: A0A2K3D4X2

34. UDP-glucose 6-dehydrogenase (No3)
   pmet_UGDH + 0.00010979 prot_A8J914 → 3 H+ + 2 NADH + UDP-D-glucuronate  (cytosol)
   Genes: A8J914